EMBL GEMs Prevotella maculosa DSM 19339 JCM 15638: Transport
Organism: Prevotella maculosa DSM 19339 JCM 15638
49 reactions and 22 genes.
The model file names no subsystems; reactions are grouped by the subsystem or pathway that their identifiers have in BiGG, VMH, KEGG or MetaCyc, so a group may be only a fragment of its pathway.

- 4-Hydroxy-L-threonine [extracellular space] <=> 4-Hydroxy-L-threonine [periplasm]. 4-hydroxy-L-threonine transport, no gene assigned.
- L Arabinitol [extracellular space] <=> L Arabinitol [cytosol]. L arabinitol transport via passive diffusion, no gene assigned.
- 4-Aminobenzoate [extracellular space] <=> 4-Aminobenzoate [cytosol]. 4 aminobenzoate extracellular to cytosol, no gene assigned.
- Phosphoenolpyruvate [cytosol] + N-Acetyl-D-glucosamine [extracellular space] => N-Acetyl-D-glucosamine 6-phosphate [cytosol] + Pyruvate [cytosol]. N-Acetyl-D-glucosamine transport via PEP:Pyr PTS, no gene assigned.
- Adenosine [extracellular space] + H+ [extracellular space] => Adenosine [cytosol] + H+ [cytosol]. Adenosine transport in via proton symport, encoded by WP_019968066.1.
- ATP [cytosol] + Cadmium [cytosol] + H2O [cytosol] => ADP [cytosol] + H+ [cytosol] + Phosphate [cytosol] + Cadmium [extracellular space]. Cadmium transport out via ABC system (EC 3.6.3.46), encoded by WP_019968200.1.
- ATP [cytosol] + H2O [cytosol] + Choline sulfate [extracellular space] => ADP [cytosol] + H+ [cytosol] + Phosphate [cytosol] + Choline sulfate [cytosol]. Choline sulfate transport in via ABC system, no gene assigned.
- Citrate [extracellular space] + H+ [extracellular space] + Nickel [extracellular space] => Citrate [cytosol] + H+ [cytosol] + Nickel [cytosol]. Citrate transport in via Ni complex, no gene assigned.
- Calcium [extracellular space] + Citrate [extracellular space] + H+ [extracellular space] => Calcium [cytosol] + Citrate [cytosol] + H+ [cytosol]. Citrate transport in via Ca complex, no gene assigned.
- Cytosine [extracellular space] + H+ [extracellular space] => Cytosine [cytosol] + H+ [cytosol]. Cytosine transport in via proton symport, no gene assigned.
- ATP [cytosol] + Cu2+ [cytosol] + H2O [cytosol] => ADP [cytosol] + H+ [cytosol] + Phosphate [cytosol] + Cu2+ [extracellular space]. Copper export via ATPase (EC 3.6.3.4), encoded by WP_019966817.1.
- Cys-Gly [extracellular space] + H+ [extracellular space] => Cys-Gly [cytosol] + H+ [cytosol]. Cys Gly transport in via symport, no gene assigned.
- Cytidine [extracellular space] + H+ [extracellular space] => Cytidine [cytosol] + H+ [cytosol]. Cytidine transport in via proton symport, encoded by WP_019968066.1.
- Dodecanoate (n-C12:0) [periplasm] + H+ [periplasm] => Dodecanoate (n-C12:0) [cytosol] + H+ [cytosol]. Dodecanoate transport via proton symport, no gene assigned.
- H+ [extracellular space] + Dextrin [extracellular space] => H+ [cytosol] + Dextrin [cytosol]. Dextrin transport in via proton symport, no gene assigned.
- ATP [cytosol] + H2O [cytosol] + Fe2+ [extracellular space] => ADP [cytosol] + Fe2+ [cytosol] + H+ [cytosol] + Phosphate [cytosol]. Iron (II) transport via ABC system, encoded by WP_019967267.1 or WP_019967794.1.
- H+ [extracellular space] + Folate [extracellular space] <=> H+ [cytosol] + Folate [cytosol]. Folate transport via proton simport, no gene assigned.
- D-Galactose [extracellular space] + H+ [extracellular space] => D-Galactose [cytosol] + H+ [cytosol]. D galactose transport in via proton symport, encoded by WP_019966827.1.
- Phosphoenolpyruvate [cytosol] + Galactitol [extracellular space] => Galactitol 1-phosphate [cytosol] + Pyruvate [cytosol]. Galactitol transport via PEP:Pyr PTS, no gene assigned.
- D-Galacturonate [extracellular space] + H+ [extracellular space] <=> D-Galacturonate [cytosol] + H+ [cytosol]. D-galacturonate transport via proton symport, reversible, encoded by WP_019967010.1.
- D-Glucuronate [extracellular space] + H+ [extracellular space] <=> D-Glucuronate [cytosol] + H+ [cytosol]. D-glucuronate transport via proton symport, reversible, encoded by WP_019967010.1.
- ATP [cytosol] + H2O [cytosol] + Beta-1,3/1,4-glucan (Barley, n=6, Glc beta1->3,4 Glc) [extracellular space] => ADP [cytosol] + H+ [cytosol] + Phosphate [cytosol] + Beta-1,3/1,4-glucan (Barley, n=6, Glc beta1->3,4 Glc) [cytosol]. Glucan transport via ATP transporter, no gene assigned.
- ATP [cytosol] + H2O [cytosol] + Beta-1,3/1,4-glucan (Barley, n=4, Glc beta1->3,4 Glc) [extracellular space] => ADP [cytosol] + H+ [cytosol] + Phosphate [cytosol] + Beta-1,3/1,4-glucan (Barley, n=4, Glc beta1->3,4 Glc) [cytosol]. Glucan transport via ATP transporter, no gene assigned.
- Glycerol 3-phosphate [extracellular space] + H+ [extracellular space] => Glycerol 3-phosphate [cytosol] + H+ [cytosol]. Glycerol 3 phosphate transport in via proton symport, encoded by WP_008564675.1.
- Phosphate [cytosol] + Glycerol 3-phosphate [extracellular space] => Glycerol 3-phosphate [cytosol] + Phosphate [extracellular space]. Glycerol-3-phosphate : phosphate antiporter, encoded by WP_008564675.1.
- H+ [periplasm] + Hexadecanoate (n-C16:0) [periplasm] => H+ [cytosol] + Hexadecanoate (n-C16:0) [cytosol]. Hexadecanoate transport via proton symport, encoded by WP_019966935.1.
- H+ [extracellular space] + 4-Hydroxyphenylacetate [extracellular space] <=> H+ [cytosol] + 4-Hydroxyphenylacetate [cytosol]. Ydroxyphenylacetate transport in via proton symporter, no gene assigned.
- H+ [extracellular space] + Inosine [extracellular space] => H+ [cytosol] + Inosine [cytosol]. Inosine transport in via proton symport, encoded by WP_019968066.1.
- H+ [extracellular space] + Myo-Inositol [extracellular space] <=> H+ [cytosol] + Myo-Inositol [cytosol]. Inositol transport in via proton symport, no gene assigned.
- ATP [cytosol] + H2O [cytosol] + Laminaribiose [extracellular space] => ADP [cytosol] + H+ [cytosol] + Phosphate [cytosol] + Laminaribiose [cytosol]. Laminoribiose transport via ABC-transporter, no gene assigned.
- ATP [cytosol] + H2O [cytosol] + Maltose [extracellular space] => ADP [cytosol] + H+ [cytosol] + Maltose [cytosol] + Phosphate [cytosol]. Maltose transport via ABC system (EC 3.6.3.19), no gene assigned.
- ATP [cytosol] + H2O [cytosol] + Maltotriose [extracellular space] => ADP [cytosol] + H+ [cytosol] + Maltotriose [cytosol] + Phosphate [cytosol]. Maltotriose transport via ABC system (EC 3.6.3), no gene assigned.
- ATP [cytosol] + H2O [cytosol] + Magnesium [extracellular space] => ADP [cytosol] + H+ [cytosol] + Magnesium [cytosol] + Phosphate [cytosol]. Magnesium transport via ABC system (EC 3.6.3.2), encoded by WP_008563700.1.
- ATP [cytosol] + H2O [cytosol] + Mn2+ [extracellular space] => ADP [cytosol] + H+ [cytosol] + Mn2+ [cytosol] + Phosphate [cytosol]. Manganese transport via ABC system (EC 3.6.3.35), encoded by WP_008566209.1 and WP_019968657.1 and WP_019968658.1.
- H+ [extracellular space] + Mn2+ [extracellular space] => H+ [cytosol] + Mn2+ [cytosol]. Manganese transport in via proton symport, encoded by WP_019968777.1.
- H+ [periplasm] + Undecaprenyl diphosphate galactose-rhamnose-mannose-abequose-acetyl [cytosol] => H+ [cytosol] + Undecaprenyl diphosphate galactose-rhamnose-mannose-abequose-acetyl [periplasm]. O-antigen unit (O5) translocase, no gene assigned.
- Undecaprenyl diphosphate galactose-rhamnose-mannose-abequose-acetyl [periplasm] => Undecaprenyl diphosphate galactose-rhamnose-mannose-abequose-acetyl [extracellular space]. O-antigen unit (O5) translocase, no gene assigned.
- H+ [periplasm] + Octadecenoate (n-C18:1) [periplasm] => H+ [cytosol] + Octadecenoate (n-C18:1) [cytosol]. Octadecenoate transport via proton symport, no gene assigned.
- 3 Sodium [extracellular space] + Phosphate [extracellular space] => 3 Sodium [cytosol] + Phosphate [cytosol]. Phosphate transport in/out via three Na+ symporter, encoded by WP_019969065.1.
- H2O [cytosol] + Sodium [cytosol] + Diphosphate [cytosol] => H+ [cytosol] + 2 Phosphate [cytosol] + Sodium [extracellular space]. Inorganic diphosphatase (sodium translocation), encoded by WP_036873218.1.
- H+ [extracellular space] + Raffinose [extracellular space] => H+ [cytosol] + Raffinose [cytosol]. Raffinose transport in via proton symport, no gene assigned.
- 3 H+ [cytosol] + NAD+ [cytosol] + Ferredoxin (reduced form 4:2) [cytosol] => NADH [cytosol] + 2 H+ [extracellular space] + Ferredoxin (oxidized form 4:2) [cytosol]. Ferredoxin:NAD oxidoreductase ( 2 protons traslocation), encoded by WP_008563654.1 and WP_019968243.1 and WP_019968244.1 and WP_019968247.1 and WP_025830333.1 and WP_025830335.1.
- H+ [extracellular space] + Thymidine [extracellular space] => H+ [cytosol] + Thymidine [cytosol]. Thymidine transport in via proton symport, encoded by WP_019968066.1.
- Phosphoenolpyruvate [cytosol] + Trehalose [extracellular space] => Pyruvate [cytosol] + Alpha,alpha'-Trehalose 6-phosphate [cytosol]. Trehalose transport via PEP:Pyr PTS (EC 2.7.1.69), no gene assigned.
- H+ [periplasm] + Tetradecanoate (n-C14:0) [periplasm] => H+ [cytosol] + Tetradecanoate (n-C14:0) [cytosol]. Tetradecanoate transport via proton symport, no gene assigned.
- ATP [cytosol] + H2O [cytosol] + Xylotriose [extracellular space] => ADP [cytosol] + H+ [cytosol] + Phosphate [cytosol] + Xylotriose [cytosol]. Xylotriose ABC transport, no gene assigned.
- ATP [cytosol] + H2O [cytosol] + Xylan (4 backbone units, 1 glcur side chain) [extracellular space] => ADP [cytosol] + H+ [cytosol] + Phosphate [cytosol] + Xylan (4 backbone units, 1 glcur side chain) [cytosol]. Oligo-xylan ABC transport, no gene assigned.
- ATP [cytosol] + H2O [cytosol] + Xylobiose [extracellular space] => ADP [cytosol] + H+ [cytosol] + Phosphate [cytosol] + Xylobiose [cytosol]. Xylobiose ABC transport, no gene assigned.
- ATP [cytosol] + H2O [cytosol] + Zinc [extracellular space] => ADP [cytosol] + H+ [cytosol] + Phosphate [cytosol] + Zinc [cytosol]. Zinc transport via ABC system (EC 3.6.3.5), encoded by WP_008566209.1 and WP_019968657.1 and WP_019968658.1.

Genes: WP_019968066.1, WP_019968200.1, WP_019966817.1, WP_019967267.1, WP_019967794.1, WP_019966827.1, WP_019967010.1, WP_008564675.1, WP_019966935.1, WP_008563700.1, WP_008566209.1, WP_019968657.1, WP_019968658.1, WP_019968777.1, WP_019969065.1, WP_036873218.1, WP_008563654.1, WP_019968243.1, WP_019968244.1, WP_019968247.1, WP_025830333.1, WP_025830335.1